47246.0 (lanl/friendlyNets): Fructose and mannose metabolism
Organism: [Clostridium] viride
10 reactions and 6 genes.
The model file names no subsystems; reactions are grouped by the subsystem or pathway that their identifiers have in BiGG, VMH, KEGG or MetaCyc, so a group may be only a fragment of its pathway.

1. D-Fructose 1-phosphate D-glyceraldehyde-3-phosphate-lyase, EC 4.1.2.13
   D-fructose-1-phosphate <-> D-Glyceraldehyde + Glycerone-phosphate  (cytosol)
   Genes: HIT80490.1

2. L-Rhamnulose-1-phosphate lactaldehyde-lyase, EC 4.1.2.19
   L-Rhamnulose 1-phosphate <-> Glycerone-phosphate + L-Lactaldehyde  (cytosol)
   Genes: HIT80543.1

3. D-Glucitol:NAD+ 2-oxidoreductase, EC 1.1.1.124, 1.1.1.138, 1.1.1.14
   Sorbitol + NAD <-> NADH + H+ + D-Fructose  (cytosol)
   Genes: HIT78899.1

4. ATP:D-fructose 6-phosphotransferase, EC 2.7.1.1, 2.7.1.4
   ATP + D-Fructose -> 6-O-phosphonato-beta-D-fructofuranose + ADP + H+  (cytosol)

5. L-Rhamnose ketol-isomerase, EC 5.3.1.14
   L-Rhamnose <-> L-Rhamnulose  (cytosol)
   Genes: HIT80542.1

6. ATP:L-rhamnulose 1-phosphotransferase, EC 2.7.1.5
   L-Rhamnulose + ATP -> L-Rhamnulose 1-phosphate + ADP + H+  (cytosol)
   Genes: HIT80541.1

7. L-Rhamnose ketol-isomerase, EC 5.3.1.14
   beta-L-Rhamnose <-> L-Rhamnulose  (cytosol)
   Genes: HIT80542.1

8. L-Rhamnose ketol-isomerase, EC 5.3.1.14
   alpha-L-Rhamnose <-> L-Rhamnulose  (cytosol)
   Genes: HIT80542.1

9. D-Mannose 6-phosphate 1,6-phosphomutase, EC 5.4.2.8
   D-mannose-6-phosphate <-> D-Mannose1-phosphate  (cytosol)
   Genes: HIT80587.1

10. D-mannose-6-phosphate aldose-ketose-isomerase, EC 5.3.1.8
   D-mannose-6-phosphate -> 6-O-phosphonato-beta-D-fructofuranose  (cytosol)